One subsystem of EMBL GEMs Advenella mimigardefordensis DPN7, a genome-scale metabolic model of Advenella mimigardefordensis DPN7: 3 reactions and 2 genes.
The model file names no subsystems; reactions are grouped by the subsystem or pathway that their identifiers have in BiGG, VMH, KEGG or MetaCyc, so a group may be only a fragment of its pathway.

reaction | equation | compartment | EC | gene rule | PMID
HSDx | L-Homoserine + Nicotinamide adenine dinucleotide <=> L-Aspartate 4-semialdehyde + H+ + Nicotinamide adenine dinucleotide - reduced | cytosol | 1.1.1.3 | WP_025372216.1 | -
L-allo-Threonine Aldolase | L-Allo-threonine => Acetaldehyde + Glycine | cytosol | 4.1.2.5 | WP_025373646.1 | -
Threonine aldolase | L-Threonine => Acetaldehyde + Glycine | cytosol | 4.1.2.5 | WP_025373646.1 | -

Subsystem: Glycine, serine, alanine, and threonine metabolism